Nitrogen metabolism - Labrenzia sp. PHM005
KEGG pathway labp00910
Organism: Labrenzia sp. PHM005 (Prokaryotes > Bacteria > Alphaproteobacteria > Labrenzia)
Projected from a reference pathway through KEGG orthologs, so not all of it need apply to this organism.
Class: Metabolism > Energy metabolism

The biological process of the nitrogen cycle is a complex interplay among different microorganisms catalyzing different reactions, where nitrogen is found in various oxidation states ranging from +5 in nitrate to -3 in ammonia. The core nitrogen cycle involves four reduction pathways and two oxidation pathways. Nitrogen fixation is the process of reducing atmospheric molecular nitrogen to ammonia, a biologically useful reduced form incorporated into amino acids and other vital compounds. The ability of fixing atmospheric nitrogen by the nitrogenase enzyme complex is present in restricted prokaryotes (diazotrophs). The other reduction pathways are assimilatory nitrate reduction and dissimilatory nitrate reduction both for conversion to ammonia, and denitrification. Denitrification is a respiration in which nitrate or nitrite is reduced as a terminal electron acceptor under low oxygen or anoxic conditions, producing gaseous nitrogen compounds (N2, NO and N2O) to the atmosphere. The two oxidation pathways are nitrification and anaerobic ammonium oxidation (anammox). Nitrification is the oxidation of ammonia (NH3) with oxygen into nitrite followed by the oxidation of nitrite into nitrate. The first step is performed by ammonia-oxidizing microorganisms (e.g., Nitrosomonas and Nitrosococcus) and the second step by nitrite-oxidizing microorganisms (e.g., Nitrobacter). Anammox is a biochemical process of oxidizing ammonium (NH4+) into dinitrogen gas (N2) using nitrite as an electron acceptor. It occurs in the anammoxosome, a membrane bound compartment inside the cytoplasm, of anammox bacteria (e.g., Planctomycetes).

## Denitrification, nitrate => nitrogen (module M00529, complete in this genome)
1. Nitrate <=> Nitrite. Nitrite + Acceptor + H2O <=> Nitrate + Reduced acceptor (R00798, EC 1.7.99.-). Catalysed by assimilatory nitrate reductase catalytic subunit: FJ695_27540; nitrate reductase (cytochrome): napA (FJ695_21015); nitrate reductase (cytochrome), electron transfer subunit: FJ695_21030.
* Alternative to step 1: Nitrate => Nitrite. 2 Ferrocytochrome + Nitrate <=> 2 Ferricytochrome + Nitrite + H2O (R03071, EC 1.9.6.1). Catalysed by nitrate reductase (cytochrome): napA.
2. Nitrite => Nitric oxide. Nitric oxide + H2O + Ferricytochrome c <=> Nitrite + Ferrocytochrome c + H+ (R00783, EC 1.7.2.1). Catalysed by nitrite reductase (NO-forming) / hydroxylamine reductase: FJ695_27625. Alternatively: Nitric oxide + H2O + Oxidized azurin <=> Nitrite + Reduced azurin + H+ (R00785, EC 1.7.2.1). Catalysed by nitrite reductase (NO-forming) / hydroxylamine reductase: FJ695_27625.
3. Nitric oxide => Nitrous oxide. 2 Nitric oxide + 2 Ferrocytochrome c + 2 H+ <=> Nitrous oxide + 2 Ferricytochrome c + H2O (R00294, EC 1.7.2.5). Catalysed by nitric oxide reductase subunit C: FJ695_27620; nitric oxide reductase subunit B: FJ695_27615.
4. Nitrous oxide => Nitrogen. Nitrogen + 2 Ferricytochrome c + H2O <=> Nitrous oxide + 2 Ferrocytochrome c + 2 H+ (R02804, EC 1.7.2.4). Catalysed by nitrous-oxide reductase: nosZ (FJ695_27715).

## Assimilatory nitrate reduction, nitrate => ammonia (module M00531, complete in this genome)
1. Nitrate <=> Nitrite. Reaction R00798 (FJ695_27540, napA, FJ695_21030), as in step 1 of module M00529.
2. Nitrite => Ammonia. Ammonia + 3 NAD+ + 2 H2O <=> Nitrite + 3 NADH + 3 H+ (R00787, EC 1.7.1.4). Catalysed by nitrite reductase [NAD(P)H] small subunit: nirD (FJ695_27545); nitrite reductase [NAD(P)H] large subunit: FJ695_27550. Alternatively: Ammonia + 3 NADP+ + 2 H2O <=> Nitrite + 3 NADPH + 3 H+ (R00789, EC 1.7.1.4). Catalysed by nitrite reductase [NAD(P)H] small subunit: nirD; nitrite reductase [NAD(P)H] large subunit: FJ695_27550.

## Further reactions
* Ammonia => L-Glutamine. ATP + L-Glutamate + Ammonia <=> ADP + Orthophosphate + L-Glutamine (R00253, EC 6.3.1.2). Catalysed by glutamine synthetase: FJ695_08560, glnA (FJ695_15905), FJ695_27200, FJ695_27210.
* L-Glutamate <=> Ammonia. L-Glutamate + NAD+ + H2O <=> 2-Oxoglutarate + Ammonia + NADH + H+ (R00243, EC 1.4.1.2). Catalysed by glutamate dehydrogenase: FJ695_05275.
* L-Glutamate <=> Ammonia. L-Glutamate + NADP+ + H2O <=> 2-Oxoglutarate + Ammonia + NADPH + H+ (R00248, EC 1.4.1.13). Catalysed by glutamate synthase (NADPH) large chain: gltB (FJ695_07275); glutamate synthase (NADPH) small chain: FJ695_07270.
* L-Glutamine => L-Glutamate. 2 L-Glutamate + NADP+ <=> L-Glutamine + 2-Oxoglutarate + NADPH + H+ (R00114, EC 1.4.1.13). Catalysed by glutamate synthase (NADPH) large chain: gltB; glutamate synthase (NADPH) small chain: FJ695_07270.
* CO2 => HCO3-. HCO3- + H+ <=> CO2 + H2O (R10092, EC 4.2.1.1). Catalysed by carbonic anhydrase: FJ695_06500, FJ695_08060.
* Hydroxylamine => Ammonia. Ammonia + NAD+ + H2O <=> Hydroxylamine + NADH + H+ (R00143, EC 1.7.99.1). Catalysed by nitrite reductase (NO-forming) / hydroxylamine reductase: FJ695_27625.
* 2-Nitropropane => Nitrite. Ethylnitronate + Oxygen + Reduced FMN <=> Acetaldehyde + Nitrite + FMN + H2O (R00025, EC 1.13.12.16). Catalysed by nitronate monooxygenase: FJ695_20870, FJ695_02580, FJ695_21900.

## Other genes on the map
* FJ695_27565: ABC transporter substrate-binding protein [K15576]
* FJ695_27560: ABC transporter permease [K15577]
* FJ695_27555: ATP-binding cassette domain-containing protein [K15578; EC 7.3.2.4]

## Modules complete in this genome
* Denitrification, nitrate => nitrogen (M00529)
* Assimilatory nitrate reduction, nitrate => ammonia (M00531)
